A KEGG organism pathway
Organism: Acetivibrio thermocellus DSM 1313 (Prokaryotes > Bacteria > Clostridia > Acetivibrio)
The steps and any description are KEGG's general ones. This genome's genes are matched to them by orthology.

## Reaction sequence 1
1) 5-Phospho-alpha-D-ribose 1-diphosphate <=> 1-(5-Phospho-D-ribosyl)-ATP. 1-(5-Phospho-D-ribosyl)-ATP + Diphosphate <=> ATP + 5-Phospho-alpha-D-ribose 1-diphosphate (R01071, EC 2.4.2.17). Catalysed by ATP phosphoribosyltransferase: Clo1313_0422; ATP phosphoribosyltransferase regulatory subunit: Clo1313_0421.
2) 1-(5-Phospho-D-ribosyl)-ATP => Phosphoribosyl-AMP. 1-(5-Phospho-D-ribosyl)-ATP + H2O <=> Phosphoribosyl-AMP + Diphosphate (R04035, EC 3.6.1.31). Catalysed by phosphoribosyl-AMP cyclohydrolase / phosphoribosyl-ATP pyrophosphohydrolase: Clo1313_0430.
3) Phosphoribosyl-AMP => 5-(5-Phospho-D-ribosylaminoformimino)-1-(5-phosphoribosyl)-imidazole-4-carboxamide. Phosphoribosyl-AMP + H2O <=> 5-(5-Phospho-D-ribosylaminoformimino)-1-(5-phosphoribosyl)-imidazole-4-carboxamide (R04037, EC 3.5.4.19). Catalysed by phosphoribosyl-AMP cyclohydrolase / phosphoribosyl-ATP pyrophosphohydrolase: Clo1313_0430.
4) 5-(5-Phospho-D-ribosylaminoformimino)-1-(5-phosphoribosyl)-imidazole-4-carboxamide <=> N-(5'-Phospho-D-1'-ribulosylformimino)-5-amino-1-(5''-phospho-D-ribosyl)-4-imidazolecarboxamide (R04640, EC 5.3.1.16). Catalysed by phosphoribosylformimino-5-aminoimidazole carboxamide ribotide isomerase: Clo1313_0428.
5) N-(5'-Phospho-D-1'-ribulosylformimino)-5-amino-1-(5''-phospho-D-ribosyl)-4-imidazolecarboxamide => D-erythro-1-(Imidazol-4-yl)glycerol 3-phosphate. N-(5'-Phospho-D-1'-ribulosylformimino)-5-amino-1-(5''-phospho-D-ribosyl)-4-imidazolecarboxamide + L-Glutamine <=> D-erythro-1-(Imidazol-4-yl)glycerol 3-phosphate + 1-(5'-Phosphoribosyl)-5-amino-4-imidazolecarboxamide + L-Glutamate (R04558, EC 4.3.2.10). Catalysed by imidazole glycerol-phosphate synthase subunit HisF: Clo1313_0429; imidazole glycerol-phosphate synthase subunit HisH: Clo1313_0427.
6) D-erythro-1-(Imidazol-4-yl)glycerol 3-phosphate => 3-(Imidazol-4-yl)-2-oxopropyl phosphate. D-erythro-1-(Imidazol-4-yl)glycerol 3-phosphate <=> 3-(Imidazol-4-yl)-2-oxopropyl phosphate + H2O (R03457, EC 4.2.1.19). Catalysed by imidazoleglycerol-phosphate dehydratase: Clo1313_0425.
7) 3-(Imidazol-4-yl)-2-oxopropyl phosphate <=> L-Histidinol phosphate. L-Histidinol phosphate + 2-Oxoglutarate <=> 3-(Imidazol-4-yl)-2-oxopropyl phosphate + L-Glutamate (R03243, EC 2.6.1.9). Catalysed by histidinol-phosphate aminotransferase: Clo1313_0424, Clo1313_1619.
8) L-Histidinol phosphate => L-Histidinol. L-Histidinol phosphate + H2O <=> L-Histidinol + Orthophosphate (R03013, EC 3.1.3.15). Catalysed by histidinol-phosphatase (PHP family): Clo1313_1499.
9) L-Histidinol => L-Histidinal. L-Histidinol + NAD+ <=> L-Histidinal + NADH + H+ (R03012, EC 1.1.1.23). Catalysed by histidinol dehydrogenase: Clo1313_0423.
10) L-Histidinal => L-Histidine. L-Histidinal + H2O + NAD+ <=> L-Histidine + NADH + H+ (R01163, EC 1.1.1.23). Catalysed by histidinol dehydrogenase: Clo1313_0423.

## Further reactions
- Imidazole-4-acetaldehyde => Imidazole-4-acetate. Imidazole-4-acetaldehyde + NAD+ + H2O <=> Imidazole-4-acetate + NADH + H+ (R04065, EC 1.2.1.3). Catalysed by aldehyde dehydrogenase (NAD+): Clo1313_2911.
- L-Histidine => Histamine. L-Histidine <=> Histamine + CO2 (R01167, EC 4.1.1.22). Catalysed by histidine decarboxylase: Clo1313_0579.

## Compounds on the reference map, across all species
L-Glutamate; 2-Oxoglutarate; L-Aspartate; 5-Phospho-alpha-D-ribose 1-diphosphate; L-Histidine; Carnosine; Histamine; N-Formimino-L-glutamate; Urocanate; L-Histidinol; N-Formyl-L-aspartate; N-Formyl-L-glutamate; L-Histidinol phosphate; N(pi)-Methyl-L-histidine; beta-Alanyl-N(pi)-methyl-L-histidine; 3-(Imidazol-4-yl)-2-oxopropyl phosphate; L-Histidinal; 1-(5-Phospho-D-ribosyl)-ATP; Phosphoribosyl-AMP; Imidazole-4-acetate; Imidazol-5-yl-pyruvate; N-Formimino-L-aspartate; 4-Imidazolone-5-propanoate; 1-(5-Phosphoribosyl)imidazole-4-acetate; D-erythro-1-(Imidazol-4-yl)glycerol 3-phosphate; 1-(5'-Phosphoribosyl)-5-amino-4-imidazolecarboxamide; 5-(5-Phospho-D-ribosylaminoformimino)-1-(5-phosphoribosyl)-imidazole-4-carboxamide; N-(5'-Phospho-D-1'-ribulosylformimino)-5-amino-1-(5''-phospho-D-ribosyl)-4-imidazolecarboxamide; N-Methylhistamine; Imidazole-4-acetaldehyde; (1-Ribosylimidazole)-4-acetate; 4-Imidazolone-5-acetate; 4-(beta-Acetylaminoethyl)imidazole; Hydantoin-5-propionate; Imidazole lactate; Ergothioneine; Thiourocanic acid; 4-Oxoglutaramate; Hercynine; Methylimidazole acetaldehyde; Methylimidazoleacetic acid; N-Carbamyl-L-glutamate; Isoglutamine; Formylisoglutamine; Dihydrourocanate; S-(Hercyn-2-yl)-L-cysteine S-oxide; gamma-L-Glutamyl-S-(hercyn-2-yl)-L-cysteine S-oxide

This pathway is Histidine metabolism - Acetivibrio thermocellus DSM 1313.
KEGG pathway ctx00340
Class: Metabolism > Amino acid metabolism

## Modules complete in this genome
- Histidine biosynthesis, PRPP => histidine (M00026)

## Related pathways
- Pentose phosphate pathway; Purine metabolism; Alanine, aspartate and glutamate metabolism
